Carbohydrates and related molecules in an organism or community that the file does not name
Subsystem of YK0001 (franciscozorrilla/melanie_screen_GEMs), a genome-scale metabolic model of an organism or community that the file does not name. It holds 12 reactions and 9 genes.
The model file names no subsystems; reactions are grouped by the subsystem or pathway that their identifiers have in BiGG, VMH, KEGG or MetaCyc, so a group may be only a fragment of its pathway.

1. Arabinose reductase (ARABRr), EC 1.1.1.2, 1.1.1.21
   L-Arabinose + H+ + NADPH <-> NADP+ + L Arabinitol  (cytosol)
   Genes: NZ_CP059048_1_291

2. Beta glucosidase  cellobiose (BG_CELLB), EC 3.2.1.21, 3.2.1.74
   H2O + Cellobiose -> 2 D-Glucose  (extracellular space)
   Genes: NZ_CP059048_1_1690

3. Beta glucosidase  methyl alpha D glucoside (BG_MADG), EC 3.2.1.21
   H2O + Alpha Methyl D glucoside -> D-Glucose + Methanol  (extracellular space)
   Genes: NZ_CP059048_1_1690

4. Beta glucosidase (BG_MBDG), EC 3.2.1.21
   H2O + Beta Methylglucoside -> D-Glucose + Methanol  (extracellular space)
   Genes: NZ_CP059048_1_1690

5. Glyoxalate carboligase (GLXCBL), EC 4.1.1.47
   2 Glyoxylate + H+ -> CO2 + 2 Hydroxy 3 oxopropanoate  (cytosol)
   Genes: NZ_CP059048_1_2094

6. 2 hydroxy 3 oxopropionate reductase  NAD (HOXPRx), EC 1.1.1, 1.1.1.60
   (R)-Glycerate + NAD+ <-> H+ + NADH + 2 Hydroxy 3 oxopropanoate  (cytosol)
   Genes: NZ_CP059048_1_2251

7. Gluconokinase (GNKr), EC 2.7.1.12
   ATP + D Gluconate -> 6-Phospho-D-gluconate + ADP + H+  (cytosol)
   Genes: NZ_CP059048_1_2221

8. Inositol catabolic reactions  lumped (INSCR)
   ATP + 2-Inosose -> ADP + Dihydroxyacetone phosphate + 2 H+ + Malonate semialdehyde  (cytosol)
   Genes: NZ_CP059048_1_1937

9. Methyl cis aconitase (MCA)
   2-Methylcitrate <-> Methylisocitrate  (cytosol)

10. Maltodextrin glucosidase  dextrin (MLTG6)
   2 H2O + Dextrin -> 2 D-Glucose  (cytosol)
   Genes: NZ_CP059048_1_1700

11. B phosphoglucomutase (PGMT_B), EC 5.4.2.6
   Beta D glucose 6 phosphate <-> Beta D Glucose 1 phosphate  (cytosol)
   Genes: NZ_CP059048_1_384

12. Salicin 6 phosphate glucohydrolase (S6PG), EC 3.2.1.86
   H2O + Salicin 6-phosphate -> D-Glucose 6-phosphate + 2 Hydroxymethyl phenol  (cytosol)
   Genes: NZ_CP059048_1_134

Genes: NZ_CP059048_1_291, NZ_CP059048_1_1690, NZ_CP059048_1_2094, NZ_CP059048_1_2221, NZ_CP059048_1_2251, NZ_CP059048_1_1937, NZ_CP059048_1_1700, NZ_CP059048_1_384, NZ_CP059048_1_134